One subsystem of KBase model GCF_000006685.1, a genome-scale metabolic model of Chlamydia muridarum str. Nigg: 30 reactions and 8 genes.
The model file names no subsystems; reactions are grouped by the subsystem or pathway that their identifiers have in BiGG, VMH, KEGG or MetaCyc, so a group may be only a fragment of its pathway.

- ATP + H2CO3 + Holo-[carboxylase] ⇌ ADP + Phosphate + H+ + Carboxybiotin-carboxyl-carrier protein in the cytosol. biotin-carboxyl-carrier-protein:carbon-dioxide ligase (ADP-forming) (EC 6.3.4.14), encoded by accB and accC.
- NADH + 2 H+ + (2E)-Dodecenoyl-[acp] → NAD + Dodecanoyl-ACP in the cytosol. Dodecanoyl-[acyl-carrier protein]:malonyl-CoA C-acyltransferase(decarboxylating, oxoacyl- and enoyl-reducing) (EC 1.3.1.9, 2.3.1.86), encoded by TC_RS01890.
- Dodecanoyl-ACP + Malonyl-acyl-carrierprotein- → CO2 + 3-oxotetradecanoyl-acp + ACP in the cytosol. dodecanoyl-[acyl-carrier-protein]:malonyl-[acyl-carrier-protein] C-acyltransferase (decarboxylating) (EC 2.3.1.179, 2.3.1.180, 2.3.1.41), encoded by fabH and fabF.
- NADP + HMA ⇌ NADPH + 3-oxotetradecanoyl-acp in the cytosol. (3R)-3-Hydroxytetradecanoyl-[acyl-carrier-protein]:NADP+ oxidoreductase (EC 1.1.1.100, 2.3.1.85, 2.3.1.86), encoded by fabG.
- CoA + H+ + hexadecanoyl-acp ⇌ Palmitoyl-CoA + ACP in the cytosol. [Acyl-carrier-protein] acetyltransferase, encoded by fabD.
- H+ + Malonyl-CoA + ACP ⇌ CoA + Malonyl-acyl-carrierprotein- in the cytosol. Malonyl-CoA:[acyl-carrier-protein] S-malonyltransferase (EC 2.3.1.39, 2.3.1.85, 2.3.1.86), encoded by fabD.
- Butyryl-ACP + Malonyl-acyl-carrierprotein- → CO2 + 3-Oxohexanoyl-[acp] + ACP in the cytosol. butyryl-[acyl-carrier protein]:malonyl-[acyl-carrier-protein] C-acyltransferase (decarboxylating) (EC 2.3.1.179, 2.3.1.180, 2.3.1.41), encoded by fabH and fabF.
- NADP + D-3-Hydroxyhexanoyl-[acp] ⇌ NADPH + 3-Oxohexanoyl-[acp] in the cytosol. (3R)-3-Hydroxyhexanoyl-[acyl-carrier-protein]:NADP+ oxidoreductase (EC 1.1.1.100, 2.3.1.85, 2.3.1.86), encoded by fabG.
- Acetyl-CoA + ACP ⇌ CoA + Acetyl-ACP in the cytosol. acetyl-CoA:[acyl-carrier-protein] S-acetyltransferase (EC 2.3.1.179, 2.3.1.180, 2.3.1.38), encoded by fabH and fabF.
- Malonyl-acyl-carrierprotein- + Acetyl-ACP → CO2 + Acetoacetyl-ACP + ACP in the cytosol. Acyl-[acyl-carrier-protein]:malonyl-[acyl-carrier-protein] C-acyltransferase (decarboxylating) (EC 2.3.1.179, 2.3.1.180, 2.3.1.41), encoded by fabH and fabF.
- NADP + (R)-3-Hydroxybutanoyl-[acyl-carrier protein] ⇌ NADPH + Acetoacetyl-ACP in the cytosol. (3R)-3-Hydroxybutanoyl-[acyl-carrier protein]:NADP+ oxidoreductase (EC 1.1.1.100, 2.3.1.85, 2.3.1.86), encoded by fabG.
- H2O + 2 NADP + CO2 + Myristoyl-ACP + ACP → 2 NADPH + 2 H+ + Dodecanoyl-ACP + Malonyl-acyl-carrierprotein- in the cytosol. fatty-acyl-ACP synthase (n-C14:0ACP), mitochondrial, no gene assigned.
- H+ + Hexanoyl-ACP + Malonyl-acyl-carrierprotein- → CO2 + 3-oxooctanoyl-acp + ACP in the cytosol. hexanoyl-[acyl-carrier protein]:malonyl-[acyl-carrier-protein] C-acyltransferase (decarboxylating) (EC 2.3.1.179, 2.3.1.180, 2.3.1.41), encoded by fabH and fabF.
- NADP + (R)-3-Hydroxyoctanoyl-[acyl-carrier protein] ⇌ NADPH + H+ + 3-oxooctanoyl-acp in the cytosol. (3R)-3-Hydroxyoctanoyl-[acyl-carrier-protein]:NADP+ oxidoreductase (EC 1.1.1.100, 2.3.1.85, 2.3.1.86), encoded by fabG.
- Decanoyl-ACP + Malonyl-acyl-carrierprotein- → CO2 + 3-oxododecanoyl-acp + ACP in the cytosol. Decanoyl-[acyl-carrier protein]:malonyl-[acyl-carrier-protein] C-acyltransferase (decarboxylating) (EC 2.3.1.179, 2.3.1.180, 2.3.1.41), encoded by fabH and fabF.
- NADP + D-3-Hydroxydodecanoyl-[acp] ⇌ NADPH + 3-oxododecanoyl-acp in the cytosol. (3R)-3-Hydroxydodecanoyl-[acyl-carrier-protein]:NADP+ oxidoreductase (EC 1.1.1.100, 2.3.1.85, 2.3.1.86), encoded by fabG.
- Myristoyl-ACP + Malonyl-acyl-carrierprotein- → CO2 + 3-oxohexadecanoyl-acp + ACP in the cytosol. Tetradecanoyl-[acyl-carrier protein]:malonyl-[acyl-carrier-protein] C-acyltransferase (decarboxylating) (EC 2.3.1.179, 2.3.1.180, 2.3.1.41), encoded by fabH and fabF.
- NADP + R-3-hydroxypalmitoyl-acyl-carrierprotein- ⇌ NADPH + 3-oxohexadecanoyl-acp in the cytosol. (3R)-3-Hydroxypalmitoyl-[acyl-carrier-protein]:NADP+ oxidoreductase (EC 1.1.1.100, 2.3.1.85, 2.3.1.86), encoded by fabG.
- Octanoyl-ACP + Malonyl-acyl-carrierprotein- → CO2 + 3-oxodecanoyl-acp + ACP in the cytosol. Octanoyl-[acyl-carrier protein]:malonyl-[acyl-carrier-protein] C-acyltransferase (decarboxylating) (EC 2.3.1.179, 2.3.1.180, 2.3.1.41), encoded by fabH and fabF.
- NADP + (R)-3-Hydroxydecanoyl-[acyl-carrier protein] ⇌ NADPH + H+ + 3-oxodecanoyl-acp in the cytosol. (3R)-3-Hydroxydecanoyl-[acyl-carrier-protein]:NADP+ oxidoreductase (EC 1.1.1.100, 2.3.1.85, 2.3.1.86), encoded by fabG.
- NADH + 2 H+ + (2E)-Decenoyl-[acp] → NAD + Decanoyl-ACP in the cytosol. Decanoyl-[acyl-carrier protein]:malonyl-CoA C-acyltransferase(decarboxylating, oxoacyl- and enoyl-reducing) (EC 1.3.1.9, 2.3.1.86), encoded by TC_RS01890.
- NADH + 2 H+ + But-2-enoyl-[acyl-carrier protein] → NAD + Butyryl-ACP in the cytosol. Butyryl-[acyl-carrier protein]:malonyl-CoA C-acyltransferase(decarboxylating, oxoacyl- and enoyl-reducing) (EC 1.3.1.9, 2.3.1.86), encoded by TC_RS01890.
- NADH + H+ + (2E)-Octadecenoyl-[acp] ⇌ NAD + Stearoyl-[acyl-carrier protein] in the cytosol. rxn07579 (EC 1.3.1.-, 1.3.1.9), encoded by TC_RS01890.
- ATP + CoA + hexadecenoate → PPi + AMP + Hexadecenoyl-CoA in the cytosol. fatty-acid--CoA ligase (hexadecenoate), peroxisomal, encoded by TC_RS00825.
- NADH + H+ + (2E)-Octenoyl-[acp] → NAD + Octanoyl-ACP in the cytosol. Octanoyl-[acyl-carrier protein]:malonyl-CoA C-acyltransferase(decarboxylating, oxoacyl- and enoyl-reducing) (EC 1.3.1.9, 2.3.1.86), encoded by TC_RS01890.
- ATP + CoA + Palmitate → PPi + AMP + H+ + Palmitoyl-CoA in the cytosol. Palmitate:CoA ligase (AMP-forming) (EC 6.2.1.3), encoded by TC_RS00825.
- NADH + H+ + (2E)-Hexadecenoyl-[acp] → NAD + hexadecanoyl-acp in the cytosol. Hexadecanoyl-[acyl-carrier protein]:malonyl-CoA C-acyltransferase(decarboxylating, oxoacyl- and enoyl-reducing) (EC 1.3.1.9, 2.3.1.86), encoded by TC_RS01890.
- NADH + 2 H+ + (2E)-Tetradecenoyl-[acp] → NAD + Myristoyl-ACP in the cytosol. Tetradecanoyl-[acyl-carrier protein]:malonyl-CoA C-acyltransferase(decarboxylating, oxoacyl- and enoyl-reducing) (EC 1.3.1.9, 2.3.1.86), encoded by TC_RS01890.
- NADH + H+ + (2E)-Hexenoyl-[acp] → NAD + Hexanoyl-ACP in the cytosol. Hexanoyl-[acyl-carrier protein]:malonyl-CoA C-acyltransferase(decarboxylating, oxoacyl- and enoyl-reducing) (EC 1.3.1.9, 2.3.1.86), encoded by TC_RS01890.
- 2 H2O + NADP + Tetradecenoyl-CoA → NADPH + O2 + 2 H+ + Myristoyl-CoA in the cytosol. Myristicoyl-CoA desaturase (n-C14:0CoA -> n-C14:1CoA), no gene assigned.

Genes: fabH, fabF, accB, accC, TC_RS01890, fabD, fabG, TC_RS00825

Subsystem: Fatty acid biosynthesis